One subsystem of AGORA2 Helicobacter pylori GAM96Ai, a genome-scale metabolic model of Helicobacter pylori GAM96Ai, version 2.01: 12 reactions and 16 genes.
Reactions are grouped by the subsystem they have in other AGORA2 strains.

- N2-Acetyl-L-aminoadipyl-delta-phosphate + NADPH -> N2-Acetyl-L-aminoadipate semialdehyde + NADP+ + phosphate in the cytoplasm. Lysine biosynthesis AAA pathway 2/AcetylCoA to Lysine, encoded by WP_001968500.1 or HMPREF1430_RS01000.
- H2O + Lysopine + NADP+ <-> H+ + L-lysine + NADPH + Pyruvate in the cytoplasm. N2-(D-1-carboxylethyl)-L-lysine:NADP+ oxidoreductase (L-lysine-forming), encoded by HMPREF1430_RS00155 or WP_001968276.1.
- H+ + L-lysine -> 1,5-Diaminopentane + CO2 in the cytoplasm. lysine decarboxylase (EC 4.1.1.18), encoded by WP_001158608.1 or HMPREF1430_RS06095.
- L-Aspartate 4-semialdehyde + Pyruvate <-> 4-hydroxy-tetrahydrodipicolinate + H2O + H+ in the cytoplasm. 4-hydroxy-tetrahydrodipicolinate synthase, encoded by 1159058.3.800.peg.
- 4-hydroxy-tetrahydrodipicolinate + H+ + NADH <-> H2O + NAD+ + 2,3,4,5-Tetrahydrodipicolinate in the cytoplasm. 4-hydroxy-tetrahydrodipicolinate reductase, encoded by 1159058.3.364.peg.
- H2O + Succinyl-CoA + 2,3,4,5-Tetrahydrodipicolinate -> CoA + N-Succinyl-2-L-amino-6-oxoheptanedioate in the cytoplasm. tetrahydrodipicolinate succinylase (EC 2.3.1.117), encoded by 1159058.3.1459.peg.
- 2-Oxoglutarate + N-Succinyl-LL-2,6-diaminoheptanedioate <-> L-glutamate + N-Succinyl-2-L-amino-6-oxoheptanedioate in the cytoplasm. succinyldiaminopimelate transaminase (EC 2.6.1.17), encoded by 1159058.3.1461_9.peg.
- H2O + NAD+ + L-saccharopinate(1-) <-> L-allysine + L-glutamate + H+ + NADH in the cytoplasm. N6-(L-1,3-Dicarboxypropyl)-L-lysine:NAD+ oxidoreductase, encoded by WP_000557663.1.
- H2O + N6-Acetyl-LL-2,6-diaminoheptanedioate <-> LL-2,6-Diaminoheptanedioate + Acetate in the cytoplasm. N-acetyl-L,L-diaminopimelate deacetylase (EC 3.5.1.47), encoded by 1159058.3.396_17.peg.
- LL-2,6-Diaminoheptanedioate <-> meso-2,6-Diaminoheptanedioate in the cytoplasm. diaminopimelate epimerase (EC 5.1.1.7), encoded by HMPREF1430_RS00450 or WP_001968344.1.
- meso-2,6-Diaminoheptanedioate + H+ -> CO2 + L-lysine in the cytoplasm. diaminopimelate decarboxylase (EC 4.1.1.20), encoded by 1159058.3.796_21.peg.
- H2O + N-Succinyl-LL-2,6-diaminoheptanedioate -> LL-2,6-Diaminoheptanedioate + Succinate in the cytoplasm. succinyl-diaminopimelate desuccinylase (EC 3.5.1.18), encoded by 1159058.3.18.peg.

Genes: 1159058.3.364.peg, 1159058.3.800.peg, WP_001968500.1, HMPREF1430_RS01000, HMPREF1430_RS00155, WP_001968276.1, 1159058.3.396_17.peg, 1159058.3.796_21.peg, HMPREF1430_RS00450, WP_001968344.1, WP_001158608.1, HMPREF1430_RS06095, WP_000557663.1, 1159058.3.18.peg, 1159058.3.1461_9.peg, 1159058.3.1459.peg

Subsystem: Lysine metabolism